2775506928_genes (wtscott31/megasphaera-mjr8396c-gem): PWY-8140
Organism: an organism or community that the file does not name
5 reactions and 3 genes.

1. glutamine racemase, EC 5.1.1.10, 5.1.1.1
   L-Glutamine <=> D-Glutamine  (cytosol)
   Genes: 2776383064 or 2776383345 or 2776383406
   KEGG R00579; MetaNetX MNXR106589

2. serine racemase, EC 5.1.1.10, 5.1.1.1
   L-Serine <=> D-Serine  (cytosol)
   Genes: 2776383064 or 2776383345 or 2776383406
   KEGG R00589; MetaNetX MNXR104348

3. ornithine racemase, EC 5.1.1.10, 5.1.1.1
   Ornithine <=> D-Ornithine  (cytosol)
   Genes: 2776383064 or 2776383345 or 2776383406
   KEGG R00672; MetaNetX MNXR106636

4. 2-Amino-3-mercaptopropionic acid racemase, EC 5.1.1.10, 5.1.1.1
   L-Cysteine <=> D-Cysteine  (cytosol)
   Genes: 2776383064 or 2776383345 or 2776383406
   KEGG R00903; MetaNetX MNXR106740

5. amino-acid racemase, EC 5.1.1.10, 5.1.1.1
   L-Amino acid <=> D-Amino acid  (cytosol)
   Genes: 2776383064 or 2776383345 or 2776383406
   KEGG R01265; MetaNetX MNXR106895